Cardiolipin Biosynthesis CL(i-13:0/i-12:0/i-18:0/i-18:0) (SMP0057111, PW058032)

Organism: Homo sapiens
Category: Disease

Description
Cardiolipin (CL) is an important component of the inner mitochondrial membrane where it constitutes about 20% of the total lipid composition. It is essential for the optimal function of numerous enzymes that are involved in mitochondrial energy metabolism. (Wikipedia) Cardiolipin biosynthesis occurs mainly in the mitochondria, but there also exists an alternative synthesis route for CDP-diacylglycerol that takes place in the endoplasmic reticulum. This second route may supplement this pathway. All membrane-localized enzymes are coloured dark green in the image. First, dihydroxyacetone phosphate (or glycerone phosphate) from glycolysis is used by the cytosolic enzyme glycerol-3-phosphate dehydrogenase [NAD(+)] to synthesize sn-glycerol 3-phosphate. Second, the mitochondrial outer membrane enzyme glycerol-3-phosphate acyltransferase esterifies an acyl-group to the sn-1 position of sn-glycerol 3-phosphate to form 1-acyl-sn-glycerol 3-phosphate (lysophosphatidic acid or LPA). Third, the enzyme 1-acyl-sn-glycerol-3-phosphate acyltransferase converts LPA into phosphatidic acid (PA or 1,2-diacyl-sn-glycerol 3-phosphate) by esterifying an acyl-group to the sn-2 position of the glycerol backbone. PA is then transferred to the inner mitochondrial membrane to continue cardiolipin synthesis. Fourth, magnesium-dependent phosphatidate cytidylyltransferase catalyzes the conversion of PA into CDP-diacylglycerol. Fifth, CDP-diacylglycerol--glycerol-3-phosphate 3-phosphatidyltransferase synthesizes phosphatidylglycerophosphate (PGP). Sixth, phosphatidylglycerophosphatase and protein-tyrosine phosphatase dephosphorylates PGP to form phosphatidylglycerol (PG). Last, cardiolipin synthase catalyzes the synthesis of cardiolipin by transferring a phosphatidyl group from a second CDP-diacylglycerol to PG. It requires a divalent metal cation cofactor. Newly synthesized cardiolipins undergo remodeling, a process carried out by the enzyme tafazzin. A mutated tafazzin gene disrupts this post-synthetic remodeling and causes Barth syndrome (BTHS), an X-linked human disease (PMID: 16973164). BTHS patients seem to lack acyl specificity and consequently, many potential cardiolipin species can exist (PMID: 16226238).

Proteins
Phosphatidate cytidylyltransferase 2 (CDS2, O95674); Cardiolipin synthase (CRLS1, Q9UJA2); CDP-diacylglycerol--glycerol-3-phosphate 3-phosphatidyltransferase, mitochondrial (PGS1, Q32NB8); Glycerol-3-phosphate acyltransferase 1, mitochondrial (GPAM, Q9HCL2); Glycerol-3-phosphate dehydrogenase [NAD(+)], cytoplasmic (GPD1, P21695); Phosphatidylglycerophosphatase and protein-tyrosine phosphatase 1 (PTPMT1, Q8WUK0); 1-acyl-sn-glycerol-3-phosphate acyltransferase epsilon (AGPAT5, Q9NUQ2)

Metabolites
CDP-DG(i-13:0/i-12:0); CDP-DG(i-18:0/i-18:0); CL(i-13:0/i-12:0/i-18:0/i-18:0); Coenzyme A; Cytidine monophosphate; Cytidine triphosphate; Dihydroxyacetone phosphate; Glycerol 3-phosphate; Hydrogen Ion; Isododecanoyl-CoA; Isotridecanoyl-CoA; LPA(i-13:0/0:0); NAD; NADH; PA(i-13:0/i-12:0); PG(i-13:0/i-12:0); PGP(i-13:0/i-12:0); Phosphate; Pyrophosphate; Water

Reactions and transport
1. NADH + Dihydroxyacetone phosphate + Hydrogen Ion => NAD + Glycerol 3-phosphate; enzyme: Glycerol-3-phosphate dehydrogenase [NAD(+)], cytoplasmic (GPD1)
2. Isotridecanoyl-CoA + Glycerol 3-phosphate => Coenzyme A + LPA(i-13:0/0:0); enzyme: Glycerol-3-phosphate acyltransferase 1, mitochondrial (GPAM)
3. LPA(i-13:0/0:0) + Isododecanoyl-CoA => Coenzyme A + PA(i-13:0/i-12:0); enzyme: 1-acyl-sn-glycerol-3-phosphate acyltransferase epsilon (AGPAT5)
4. Cytidine triphosphate + PA(i-13:0/i-12:0) => CDP-DG(i-13:0/i-12:0) + Pyrophosphate; enzyme: Phosphatidate cytidylyltransferase 2 (CDS2); EC 2.7.7.41
5. CDP-DG(i-13:0/i-12:0) + Glycerol 3-phosphate => Cytidine monophosphate + PGP(i-13:0/i-12:0); enzyme: CDP-diacylglycerol--glycerol-3-phosphate 3-phosphatidyltransferase, mitochondrial (PGS1); EC 2.7.8.5
6. Water + PGP(i-13:0/i-12:0) => PG(i-13:0/i-12:0) + Phosphate; enzyme: Phosphatidylglycerophosphatase and protein-tyrosine phosphatase 1 (PTPMT1)
7. CDP-DG(i-18:0/i-18:0) + PG(i-13:0/i-12:0) => Cytidine monophosphate + CL(i-13:0/i-12:0/i-18:0/i-18:0); enzyme: Cardiolipin synthase (CRLS1)

Linked pathways
Glycolysis via Dihydroxyacetone phosphate

References
PMID 16678169, PMID 21173190, PMID 22409430, PMID 18238778, PMID 16460752, PMID 24549054, PMID 7772607, PMID 14702039, PMID 17974005